Murein Biosynthesis in an organism or community that the file does not name
Subsystem of SRR9219863.asm1 (Gibbons-Lab/2021_microbiome_course_data), a genome-scale metabolic model of an organism or community that the file does not name. It holds 16 reactions and 22 genes.
The model file names no subsystems; reactions are grouped by the subsystem or pathway that their identifiers have in BiGG, VMH, KEGG or MetaCyc, so a group may be only a fragment of its pathway.

1. N-Acetylneuraminate pyruvate-lyase (ACNPLYS), EC 2.5.1.56
   N-Acetyl-D-mannosamine + H2O + Phosphoenolpyruvate <=> N-Acetylneuraminate + Phosphate  (cytosol)
   Genes: k141_517_9

2. Murein polymerizing transglycosylase (MPTG)
   2 Undecaprenyl-diphospho-N-acetylmuramoyl-(N-acetylglucosamine)-L-ala-D-glu-meso-2,6-diaminopimeloyl-D-ala-D-ala [cytosol] => 2 H+ [cytosol] + Two linked disacharide pentapeptide murein units (uncrosslinked, middle of chain) [periplasm] + 2 Undecaprenyl diphosphate [cytosol]
   Genes: k141_1104_3 or k141_1122_10 or k141_204_55 or k141_434_53 or k141_745_240 or (k141_1122_10 and k141_499_83) or (k141_434_53 and k141_499_83) or (k141_499_83 and k141_745_240) or (k141_1079_235 and k141_204_50 and k141_499_83) or (k141_1122_10 and k141_204_50 and k141_499_83) or (k141_204_50 and k141_434_53 and k141_499_83) or (k141_204_50 and k141_499_83 and k141_745_240)

3. Murein crosslinking transpeptidase 1A:(A2pm->D-ala) (periplasm) (MCTP1App)
   Two linked disacharide pentapeptide murein units (uncrosslinked, middle of chain) => D-Alanine + Two disacharide linked murein units, pentapeptide crosslinked tetrapeptide (A2pm->D-ala) (middle of chain)  (periplasm)
   Genes: k141_1122_10 or k141_1155_79 or k141_204_55 or k141_269_1 or k141_434_53 or (k141_1122_10 and k141_1155_79 and k141_204_55) or (k141_1155_79 and k141_204_55 and k141_434_53)

4. Murein D,D-carboxypeptidase (murein5px4p) (periplasm) (MDDCP1pp), EC 3.4.16.4
   H2O + Two disacharide linked murein units, pentapeptide crosslinked tetrapeptide (A2pm->D-ala) (middle of chain) => D-Alanine + Two disacharide linked murein units, tetrapeptide corsslinked tetrapeptide (A2pm->D-ala) (middle of chain)  (periplasm)
   Genes: k141_1079_209 or k141_1155_76 or k141_1225_19 or k141_127_35 or k141_545_137 or k141_745_155

5. Murein L,D-carboxypeptidase (murein5px4p) (periplasm) (MLDCP1App), EC 3.4.17.13
   H2O + Two disacharide linked murein units, pentapeptide crosslinked tetrapeptide (A2pm->D-ala) (middle of chain) => D-Alanyl-D-alanine + Two disacharide linked murein units, tripeptide crosslinked tetrapeptide (A2pm->D-ala) (middle of chain)  (periplasm)
   Genes: k141_127_6 or k141_499_40 or k141_545_162 or k141_545_9 or k141_677_38

6. Murein crosslinking transpeptidase 1B:(A2pm->A2pm) (periplasm) (MCTP1Bpp)
   Two linked disacharide pentapeptide murein units (uncrosslinked, middle of chain) => D-Alanyl-D-alanine + Two disacharide linked murein units, pentapeptide corsslinked tripeptide (A2pm->A2pm) (middle of chain)  (periplasm)
   Genes: k141_1122_10 or k141_1155_79 or k141_269_1 or k141_434_53 or k141_545_9 or k141_677_38

7. Murein L,D-carboxypeptidase (murein5px3p) (periplasm) (MLDCP3App), EC 3.4.17.13
   H2O + Two disacharide linked murein units, pentapeptide corsslinked tripeptide (A2pm->A2pm) (middle of chain) => D-Alanyl-D-alanine + Two disacharide linked murein units, tripeptide crosslinked tripeptide (A2pm->A2pm) (middle of chain)  (periplasm)
   Genes: k141_127_6 or k141_499_40 or k141_545_162 or k141_545_9 or k141_677_38

8. Murein D,D-carboxypeptidase (murein5p5p) (periplasm) (MDDCP3pp), EC 3.4.16.4
   H2O + Two linked disacharide pentapeptide murein units (uncrosslinked, middle of chain) => D-Alanine + Two linked disacharide pentapeptide and tetrapeptide murein units (uncrosslinked, middle of chain)  (periplasm)
   Genes: k141_1079_209 or k141_1155_76 or k141_1225_19 or k141_127_35 or k141_545_137 or k141_745_155

9. Murein D,D-carboxypeptidase (murein5p4p) (periplasm) (MDDCP4pp), EC 3.4.16.4
   H2O + Two linked disacharide pentapeptide and tetrapeptide murein units (uncrosslinked, middle of chain) => D-Alanine + Two linked disacharide tetrapeptide murein units (uncrosslinked, middle of chain)  (periplasm)
   Genes: k141_1079_209 or k141_1155_76 or k141_1225_19 or k141_127_35 or k141_545_137 or k141_745_155

10. Murein L,D-carboxypeptidase (murein4p4p) (periplasm) (MLDCP1Bpp), EC 3.4.17.13
   H2O + Two linked disacharide tetrapeptide murein units (uncrosslinked, middle of chain) => D-Alanine + Two linked disacharide tetrapeptide and tripeptide murein units (uncrosslinked, middle of chain)  (periplasm)
   Genes: k141_127_6 or k141_499_40 or k141_545_162 or k141_545_9 or k141_677_38

11. Murein L,D-carboxypeptidase (murein4p3p) (periplasm) (MLDCP2Bpp), EC 3.4.17.13
   H2O + Two linked disacharide tetrapeptide and tripeptide murein units (uncrosslinked, middle of chain) => D-Alanine + Two linked disacharide tripeptide murein units (uncrosslinked, middle of chain)  (periplasm)
   Genes: k141_127_6 or k141_499_40 or k141_545_162 or k141_545_9 or k141_677_38

12. Murein L,D-carboxypeptidase (murein5p5p) (periplasm) (MLDCP2App), EC 3.4.17.13
   H2O + Two linked disacharide pentapeptide murein units (uncrosslinked, middle of chain) => D-Alanyl-D-alanine + Two linked disacharide pentapeptide and tripeptide murein units (uncrosslinked, middle of chain)  (periplasm)
   Genes: k141_127_6 or k141_499_40 or k141_545_162 or k141_545_9 or k141_677_38

13. Murein D,D-carboxypeptidase (murein5p3p) (periplasm) (MDDCP5pp), EC 3.4.16.4
   H2O + Two linked disacharide pentapeptide and tripeptide murein units (uncrosslinked, middle of chain) => D-Alanine + Two linked disacharide tetrapeptide and tripeptide murein units (uncrosslinked, middle of chain)  (periplasm)
   Genes: k141_1079_209 or k141_1155_76 or k141_1225_19 or k141_127_35 or k141_545_137 or k141_745_155

14. Murein polymerizing transglycosylase 2 (three linked units) (MPTG2)
   Two linked disacharide pentapeptide murein units (uncrosslinked, middle of chain) [periplasm] + Undecaprenyl-diphospho-N-acetylmuramoyl-(N-acetylglucosamine)-L-ala-D-glu-meso-2,6-diaminopimeloyl-D-ala-D-ala [cytosol] => H+ [cytosol] + Three linked disacharide pentapeptide murein units (uncrosslinked, middle of chain) [periplasm] + Undecaprenyl diphosphate [cytosol]
   Genes: k141_1122_10 or k141_434_53 or k141_745_240 or (k141_1122_10 and k141_499_83) or (k141_434_53 and k141_499_83) or (k141_499_83 and k141_745_240) or (k141_1079_235 and k141_204_50 and k141_499_83) or (k141_1122_10 and k141_204_50 and k141_499_83) or (k141_204_50 and k141_434_53 and k141_499_83) or (k141_204_50 and k141_499_83 and k141_745_240)

15. Murein crosslinking transpeptidase 1A:(A2pm->D-ala) (periplasm) (MCTP2App)
   Three linked disacharide pentapeptide murein units (uncrosslinked, middle of chain) => 2 D-Alanine + Three disacharide linked murein units (pentapeptide crosslinked tetrapeptide (A2pm->D-ala) tetrapeptide corsslinked tetrapeptide (A2pm->D-ala)) (middle of chain)  (periplasm)
   Genes: k141_1122_10 or k141_1155_79 or k141_204_55 or k141_269_1 or k141_434_53 or (k141_1122_10 and k141_1155_79 and k141_204_55) or (k141_1155_79 and k141_204_55 and k141_434_53)

16. Murein D,D-carboxypeptidase (murein5px4px4p) (periplasm) (MDDCP2pp), EC 3.4.16.4
   H2O + Three disacharide linked murein units (pentapeptide crosslinked tetrapeptide (A2pm->D-ala) tetrapeptide corsslinked tetrapeptide (A2pm->D-ala)) (middle of chain) => D-Alanine + Three disacharide linked murein units (tetrapeptide crosslinked tetrapeptide (A2pm->D-ala) & tetrapeptide corsslinked tetrapeptide (A2pm->D-ala)) (middle of chain)  (periplasm)
   Genes: k141_1079_209 or k141_1155_76 or k141_1225_19 or k141_127_35 or k141_545_137 or k141_745_155

Genes: k141_517_9, k141_1122_10, k141_1155_79, k141_204_55, k141_269_1, k141_434_53, k141_545_9, k141_677_38, k141_1079_209, k141_1155_76, k141_1225_19, k141_127_35, k141_545_137, k141_745_155, k141_127_6, k141_499_40, k141_545_162, k141_1104_3, k141_745_240, k141_499_83, k141_1079_235, k141_204_50